# Metabolic pathways - Aminipila luticellarii (part 3 of 5)
KEGG pathway amij01100
Organism: Aminipila luticellarii (Prokaryotes > Bacteria > Clostridia > Aminipila)
The steps and any description are KEGG's general ones. This genome's genes are matched to them by orthology.

## Adenine ribonucleotide degradation, AMP => Urate (module M00958, partly present)
4. Adenosine <=> Inosine. Adenosine + H2O <=> Inosine + Ammonia (R01560, EC 3.5.4.4). Catalysed by purine-nucleoside/S-methyl-5'-thioadenosine phosphorylase / adenosine deaminase: pgeF (EQM06_09240).
5. Inosine <=> Hypoxanthine. Inosine + Orthophosphate <=> Hypoxanthine + alpha-D-Ribose 1-phosphate (R01863, EC 2.4.2.1). Catalysed by purine-nucleoside phosphorylase: deoD (EQM06_06780); purine-nucleoside/S-methyl-5'-thioadenosine phosphorylase / adenosine deaminase: pgeF.
6. Hypoxanthine <=> Xanthine. Reaction R01768 or R01769. No gene is listed for this step.
7. Xanthine <=> Urate. Reaction R02103 or R02107. No gene is listed for this step.

## Tyrosine biosynthesis, chorismate => HPP => tyrosine (module M00025, partly present)
1. Chorismate <=> Prephenate (R01715, EC 5.4.99.5). Catalysed by chorismate mutase / prephenate dehydratase: EQM06_00320.
2. Prephenate <=> 3-(4-Hydroxyphenyl)pyruvate. Prephenate + NAD+ <=> 3-(4-Hydroxyphenyl)pyruvate + CO2 + NADH + H+ (R01728, EC 1.3.1.12). Catalysed by prephenate dehydrogenase: EQM06_00340.
3. 3-(4-Hydroxyphenyl)pyruvate <=> L-Tyrosine. L-Tyrosine + 2-Oxoglutarate <=> 3-(4-Hydroxyphenyl)pyruvate + L-Glutamate (R00734, EC 2.6.1.1, 2.6.1.9). Catalysed by aspartate aminotransferase: EQM06_06145; histidinol-phosphate aminotransferase: EQM06_00635, EQM06_08375; aspartate aminotransferase: EQM06_02710, EQM06_03840.

## Methionine degradation (module M00035, partly present)
1. L-Methionine <=> S-Adenosyl-L-methionine. Orthophosphate + Diphosphate + S-Adenosyl-L-methionine <=> ATP + L-Methionine + H2O (R00177, EC 2.5.1.6). Catalysed by S-adenosylmethionine synthetase: EQM06_03090, EQM06_11585.
2. S-Adenosyl-L-methionine <=> S-Adenosyl-L-homocysteine. S-Adenosyl-L-methionine + DNA cytosine <=> S-Adenosyl-L-homocysteine + 5-Methylcytosine in DNA (R04858, EC 2.1.1.37). Catalysed by DNA (cytosine-5)-methyltransferase 1: dcm (EQM06_00355), vsr (EQM06_00700), EQM06_03080, EQM06_03170, EQM06_03175, EQM06_11055.
3. S-Adenosyl-L-homocysteine <=> L-Homocysteine. S-Adenosyl-L-homocysteine + H2O <=> Adenosine + L-Homocysteine (R00192, EC 3.13.2.1). Catalysed by adenosylhomocysteinase: EQM06_01260.
4. L-Serine + L-Homocysteine <=> L-Cystathionine. Reaction R01290. No gene is listed for this step.

## Adenine ribonucleotide biosynthesis, IMP => ADP,ATP (module M00049, partly present)
1. IMP <=> N6-(1,2-Dicarboxyethyl)-AMP. GTP + IMP + L-Aspartate <=> GDP + Orthophosphate + N6-(1,2-Dicarboxyethyl)-AMP (R01135, EC 6.3.4.4). Catalysed by adenylosuccinate synthase: EQM06_00505.
2. N6-(1,2-Dicarboxyethyl)-AMP <=> AMP. N6-(1,2-Dicarboxyethyl)-AMP <=> Fumarate + AMP (R01083, EC 4.3.2.2). Catalysed by adenylosuccinate lyase: EQM06_00500.
3. AMP <=> ADP. ATP + AMP <=> 2 ADP (R00127, EC 2.7.4.3). Catalysed by adenylate kinase: EQM06_01865.
4. ADP <=> ATP. Reaction R00331. No gene is listed for this step.

## Guanine ribonucleotide biosynthesis, IMP => GDP,GTP (module M00050, partly present)
1. IMP <=> Xanthosine 5'-phosphate. IMP + NAD+ + H2O <=> Xanthosine 5'-phosphate + NADH + H+ (R01130, EC 1.1.1.205). Catalysed by IMP dehydrogenase: EQM06_10660.
2. Xanthosine 5'-phosphate <=> GMP. ATP + Xanthosine 5'-phosphate + Ammonia <=> AMP + Diphosphate + GMP (R01230, EC 6.3.5.2). Catalysed by GMP synthase (glutamine-hydrolysing): EQM06_10655. Alternatively: ATP + Xanthosine 5'-phosphate + L-Glutamine + H2O <=> AMP + Diphosphate + GMP + L-Glutamate (R01231, EC 6.3.5.2). Catalysed by GMP synthase (glutamine-hydrolysing): EQM06_10655.
3. GMP <=> GDP. Reaction R00332. No gene is listed for this step.
4. GDP <=> GTP. Reaction R00330. No gene is listed for this step.

## Pyrimidine ribonucleotide biosynthesis, UMP => UDP/UTP,CDP/CTP (module M00052, partly present)
1. UMP <=> UDP. ATP + UMP <=> ADP + UDP (R00158, EC 2.7.4.22). Catalysed by uridylate kinase: EQM06_07750.
2. UDP <=> UTP. Reaction R00156. No gene is listed for this step.
3. UTP <=> CTP. ATP + UTP + Ammonia <=> ADP + Orthophosphate + CTP (R00571, EC 6.3.4.2). Catalysed by CTP synthase: EQM06_09100. Alternatively: ATP + UTP + L-Glutamine + H2O <=> ADP + Orthophosphate + CTP + L-Glutamate (R00573, EC 6.3.4.2). Catalysed by CTP synthase: EQM06_09100.
4. CTP <=> CDP. Reaction R00570. No gene is listed for this step.

## Polyamine biosynthesis, arginine => agmatine => putrescine => spermidine (module M00133, partly present)
1. L-Arginine <=> Agmatine. Reaction R00566. No gene is listed for this step.
2. Agmatine <=> Putrescine. Agmatine + H2O <=> Putrescine + Urea (R01157, EC 3.5.3.11). Catalysed by agmatinase: speB (EQM06_12485).
3. New starting compound: S-Adenosyl-L-methionine <=> S-Adenosylmethioninamine. S-Adenosyl-L-methionine + H+ <=> S-Adenosylmethioninamine + CO2 (R00178, EC 4.1.1.50). Catalysed by S-adenosylmethionine decarboxylase: EQM06_06755.
4. S-Adenosylmethioninamine + Putrescine <=> Spermidine. S-Adenosylmethioninamine + Putrescine <=> 5'-Methylthioadenosine + Spermidine (R01920, EC 2.5.1.16). Catalysed by spermidine synthase: EQM06_06760.

## Isoleucine biosynthesis, pyruvate => 2-oxobutanoate (module M00535, partly present)
1. Pyruvate <=> (R)-2-Methylmalate. Reaction R07399. No gene is listed for this step.
2. (R)-2-Methylmalate <=> 2-Methylmaleate. (R)-2-Methylmalate <=> 2-Methylmaleate + H2O (R03896, EC 4.2.1.35). Catalysed by 3-isopropylmalate/(R)-2-methylmalate dehydratase large subunit: EQM06_00365, EQM06_00375; 3-isopropylmalate/(R)-2-methylmalate dehydratase small subunit: EQM06_00370, leuD.
3. 2-Methylmaleate <=> D-erythro-3-Methylmalate. 2-Methylmaleate + H2O <=> D-erythro-3-Methylmalate (R03898, EC 4.2.1.35). Catalysed by 3-isopropylmalate/(R)-2-methylmalate dehydratase large subunit: EQM06_00365, EQM06_00375; 3-isopropylmalate/(R)-2-methylmalate dehydratase small subunit: EQM06_00370, leuD.
4. D-erythro-3-Methylmalate <=> 2-Oxobutanoate. 2-Oxobutanoate + CO2 + NADH + H+ <=> D-erythro-3-Methylmalate + NAD+ (R00994, EC 1.1.1.85). Catalysed by 3-isopropylmalate dehydrogenase: leuB.

## Fatty acid biosynthesis, initiation (module M00082, partly present)
1. Acetyl-CoA <=> Malonyl-CoA. Reaction R00742. No gene is listed for this step.
2. Malonyl-CoA <=> Malonyl-[acyl-carrier protein]. Malonyl-CoA + Acyl-carrier protein <=> CoA + Malonyl-[acyl-carrier protein] (R01626, EC 2.3.1.39). Catalysed by [acyl-carrier-protein] S-malonyltransferase: EQM06_11530.
3. From the substrate of step 1: Acetyl-CoA <=> Acetyl-[acyl-carrier protein]. Reaction R01624. No gene is listed for this step.
4. Acetyl-[acyl-carrier protein] + Malonyl-[acyl-carrier protein] <=> Acetoacetyl-[acp]. Reaction R04355 (fabF), as in step 1 of module M00083.
* Alternative to steps 3-4: Acetyl-CoA + Malonyl-[acyl-carrier protein] <=> Acetoacetyl-[acp]. Acetyl-CoA + Malonyl-[acyl-carrier protein] <=> Acetoacetyl-[acp] + CoA + CO2 (R10707, EC 2.3.1.180). Catalysed by 3-oxoacyl-[acyl-carrier-protein] synthase III: EQM06_11540.

## Pyrimidine deoxyribonucleotide biosynthesis, UDP => dTTP (module M00938, partly present)
1. UDP <=> dUDP. Reaction R02018. No gene is listed for this step.
2. dUDP <=> dUTP. Reaction R02331. No gene is listed for this step.
3. dUTP <=> dUMP. dUTP + H2O <=> dUMP + Diphosphate (R02100, EC 3.6.1.23). Catalysed by dUTP diphosphatase: EQM06_06525.
4. dUMP <=> dTMP. dUMP + 5,10-Methylenetetrahydrofolate <=> Dihydrofolate + dTMP (R02101, EC 2.1.1.45). Catalysed by thymidylate synthase: thyA (EQM06_10080).
5. dTMP <=> dTDP. ATP + dTMP <=> ADP + dTDP (R02094, EC 2.7.4.9). Catalysed by dTMP kinase: EQM06_08925.
6. dTDP <=> dTTP. Reaction R02093. No gene is listed for this step.

## Serine biosynthesis, glycerate-3P => serine (module M00020, partly present)
1. 3-Phospho-D-glycerate <=> 3-Phosphonooxypyruvate. 3-Phospho-D-glycerate + NAD+ <=> 3-Phosphonooxypyruvate + NADH + H+ (R01513, EC 1.1.1.95). Catalysed by D-3-phosphoglycerate dehydrogenase / 2-oxoglutarate reductase: EQM06_01365.
2. 3-Phosphonooxypyruvate <=> O-Phospho-L-serine. O-Phospho-L-serine + 2-Oxoglutarate <=> 3-Phosphonooxypyruvate + L-Glutamate (R04173, EC 2.6.1.52). Catalysed by phosphoserine aminotransferase: serC (EQM06_01370).
3. O-Phospho-L-serine <=> L-Serine. Reaction R00582. No gene is listed for this step.

## Guanine ribonucleotide degradation, GMP => Urate (module M00959, partly present)
1. GMP <=> Guanosine. GMP + H2O <=> Guanosine + Orthophosphate (R01227, EC 3.1.3.5). Catalysed by 5'/3'-nucleotidase: surE.
2. Guanosine <=> Guanine. Guanosine + Orthophosphate <=> Guanine + alpha-D-Ribose 1-phosphate (R02147, EC 2.4.2.1). Catalysed by purine-nucleoside phosphorylase: deoD; purine-nucleoside/S-methyl-5'-thioadenosine phosphorylase / adenosine deaminase: pgeF.
3. Guanine <=> Xanthine. Reaction R01676. No gene is listed for this step.
4. Xanthine <=> Urate. Reaction R02103 or R02107. No gene is listed for this step.

## GDP-DDmanHep biosynthesis, sedoheptulose-7P => GDP-DDmanHep (module M01028, partly present)
1. Sedoheptulose 7-phosphate <=> D-glycero-alpha-D-manno-Heptose 7-phosphate (R09769, EC 5.3.1.28). Catalysed by D-sedoheptulose 7-phosphate isomerase: EQM06_01000.
2. D-glycero-alpha-D-manno-Heptose 7-phosphate <=> D-glycero-alpha-D-manno-Heptose 1,7-bisphosphate. D-glycero-alpha-D-manno-Heptose 7-phosphate + ATP <=> D-glycero-alpha-D-manno-Heptose 1,7-bisphosphate + ADP (R09770, EC 2.7.1.168). Catalysed by D-glycero-alpha-D-manno-heptose-7-phosphate kinase: EQM06_00985.
3. D-glycero-alpha-D-manno-Heptose 1,7-bisphosphate <=> D-glycero-alpha-D-manno-Heptose 1-phosphate. Reaction R09771. No gene is listed for this step.
4. D-glycero-alpha-D-manno-Heptose 1-phosphate <=> GDP-D-glycero-alpha-D-manno-heptose. Reaction R09772. No gene is listed for this step.

## UDP-GalNAcA biosynthesis, UDP-GlcNAc => UDP-GalNAcA (module M01036, partly present)
1. UDP-N-acetyl-alpha-D-glucosamine <=> UDP-N-acetyl-2-amino-2-deoxy-D-glucuronate. UDP-N-acetyl-alpha-D-glucosamine + 2 NAD+ + H2O <=> UDP-N-acetyl-2-amino-2-deoxy-D-glucuronate + 2 NADH + 2 H+ (R00421, EC 1.1.1.136). Catalysed by UDP-N-acetyl-D-glucosamine/UDP-N-acetyl-D-galactosamine dehydrogenase: EQM06_00915.
2. UDP-N-acetyl-2-amino-2-deoxy-D-glucuronate <=> UDP-N-acetyl-D-galactosaminuronic acid. Reaction R08706. No gene is listed for this step.
3. From the substrate of step 1: UDP-N-acetyl-alpha-D-glucosamine <=> UDP-N-acetyl-D-galactosamine. Reaction R00418. No gene is listed for this step.
4. UDP-N-acetyl-D-galactosamine <=> UDP-N-acetyl-D-galactosaminuronic acid. UDP-N-acetyl-D-galactosamine + 2 NAD+ + H2O <=> UDP-N-acetyl-D-galactosaminuronic acid + 2 NADH + 2 H+ (R06894, EC 1.1.1.-). Catalysed by UDP-N-acetyl-D-glucosamine/UDP-N-acetyl-D-galactosamine dehydrogenase: EQM06_00915.

## Further reactions
* 3-Oxopalmitoyl-CoA <=> Tetradecanoyl-CoA + Acetyl-CoA. Tetradecanoyl-CoA + Acetyl-CoA <=> CoA + 3-Oxopalmitoyl-CoA (R03991, EC 2.3.1.16). Catalysed by acetyl-CoA acyltransferase: EQM06_12630.
* 3-Oxotetradecanoyl-CoA <=> Lauroyl-CoA + Acetyl-CoA. Lauroyl-CoA + Acetyl-CoA <=> CoA + 3-Oxotetradecanoyl-CoA (R03858, EC 2.3.1.16). Catalysed by acetyl-CoA acyltransferase: EQM06_12630.
* 3-Oxododecanoyl-CoA <=> Decanoyl-CoA + Acetyl-CoA. Decanoyl-CoA + Acetyl-CoA <=> CoA + 3-Oxododecanoyl-CoA (R04742, EC 2.3.1.16). Catalysed by acetyl-CoA acyltransferase: EQM06_12630.
* 3-Oxodecanoyl-CoA <=> Octanoyl-CoA + Acetyl-CoA. Octanoyl-CoA + Acetyl-CoA <=> CoA + 3-Oxodecanoyl-CoA (R03778, EC 2.3.1.16). Catalysed by acetyl-CoA acyltransferase: EQM06_12630.
* 3-Oxooctanoyl-CoA <=> Hexanoyl-CoA + Acetyl-CoA. Hexanoyl-CoA + Acetyl-CoA <=> CoA + 3-Oxooctanoyl-CoA (R04747, EC 2.3.1.16). Catalysed by acetyl-CoA acyltransferase: EQM06_12630.
* Hexanoyl-CoA <=> trans-Hex-2-enoyl-CoA. Hexanoyl-CoA + FAD <=> trans-Hex-2-enoyl-CoA + FADH2 (R04751, EC 1.3.8.1). Catalysed by butyryl-CoA dehydrogenase: EQM06_07260.
* 3-Oxohexanoyl-CoA <=> Butanoyl-CoA + Acetyl-CoA. Acetyl-CoA + Butanoyl-CoA <=> CoA + 3-Oxohexanoyl-CoA (R01177, EC 2.3.1.16, 2.3.1.9). Catalysed by acetyl-CoA C-acetyltransferase: EQM06_00085, EQM06_12075; acetyl-CoA acyltransferase: EQM06_12630.
* Butanoyl-CoA <=> Crotonoyl-CoA. Butanoyl-CoA + FAD <=> FADH2 + Crotonoyl-CoA (R01175, EC 1.3.8.1). Catalysed by butyryl-CoA dehydrogenase: EQM06_07260.
* Crotonoyl-CoA <=> (S)-3-Hydroxybutanoyl-CoA. (S)-3-Hydroxybutanoyl-CoA <=> Crotonoyl-CoA + H2O (R03026, EC 4.2.1.150). Catalysed by short-chain-enoyl-CoA hydratase: EQM06_07125.
* Acetoacetyl-CoA <=> Acetyl-CoA. 2 Acetyl-CoA <=> CoA + Acetoacetyl-CoA (R00238, EC 2.3.1.16, 2.3.1.9). Catalysed by acetyl-CoA C-acetyltransferase: EQM06_00085, EQM06_12075; acetyl-CoA acyltransferase: EQM06_12630.
* Fumarate <=> (S)-Malate. (S)-Malate <=> Fumarate + H2O (R01082, EC 4.2.1.2). Catalysed by fumarate hydratase, class II: fumC (EQM06_06800).
* 4-Hydroxybutyryl-CoA <=> Crotonoyl-CoA. 4-Hydroxybutyryl-CoA <=> Crotonoyl-CoA + H2O (R10782, EC 4.2.1.120). Catalysed by 4-hydroxybutyryl-CoA dehydratase / vinylacetyl-CoA-Delta-isomerase: EQM06_00080, EQM06_05020.
* 4-Hydroxy-2-oxopentanoate <=> Pyruvate + Acetaldehyde. Acetaldehyde + Pyruvate <=> 4-Hydroxy-2-oxopentanoate (R00750, EC 4.1.3.39). Catalysed by 4-hydroxy 2-oxovalerate aldolase: EQM06_01040.
* Acetaldehyde <=> Acetyl-CoA. Acetaldehyde + CoA + NAD+ <=> Acetyl-CoA + NADH + H+ (R00228, EC 1.2.1.10). Catalysed by acetaldehyde dehydrogenase (acetylating): EQM06_03515, EQM06_11380.
* 3-Oxo-OPC8-CoA <=> OPC6-CoA. OPC6-CoA + Acetyl-CoA <=> CoA + 3-Oxo-OPC8-CoA (R07891, EC 2.3.1.16). Catalysed by acetyl-CoA acyltransferase: EQM06_12630.
* 3-Oxo-OPC6-CoA <=> OPC4-CoA. OPC4-CoA + Acetyl-CoA <=> CoA + 3-Oxo-OPC6-CoA (R07895, EC 2.3.1.16). Catalysed by acetyl-CoA acyltransferase: EQM06_12630.
* 3-Oxo-OPC4-CoA <=> (+)-7-Isojasmonic acid CoA. (+)-7-Isojasmonic acid CoA + Acetyl-CoA <=> CoA + 3-Oxo-OPC4-CoA (R07899, EC 2.3.1.16). Catalysed by acetyl-CoA acyltransferase: EQM06_12630.
* Acetyl-CoA <=> Pyruvate. 2 Reduced ferredoxin + Acetyl-CoA + CO2 + 2 H+ <=> 2 Oxidized ferredoxin + Pyruvate + CoA (R01196, EC 1.2.7.1). Catalysed by pyruvate ferredoxin oxidoreductase alpha subunit: porA (EQM06_07025); pyruvate ferredoxin oxidoreductase beta subunit: EQM06_07020; pyruvate ferredoxin oxidoreductase delta subunit: EQM06_07030; pyruvate ferredoxin oxidoreductase gamma subunit: EQM06_07035; pyruvate-ferredoxin/flavodoxin oxidoreductase: nifJ (EQM06_01975), nifJ (EQM06_05845), nifJ (EQM06_09885).
* Acetyl-CoA <=> Pyruvate. Pyruvate + CoA + Oxidized flavodoxin <=> Acetyl-CoA + CO2 + Reduced flavodoxin (R10866, EC 1.2.8.1). Catalysed by pyruvate-ferredoxin/flavodoxin oxidoreductase: nifJ.
* Pyruvate <=> Phosphoenolpyruvate. ATP + Pyruvate + Orthophosphate <=> AMP + Phosphoenolpyruvate + Diphosphate (R00206, EC 2.7.9.1). Catalysed by pyruvate, orthophosphate dikinase: EQM06_05400.
* Pyruvate <=> Oxaloacetate. ATP + Pyruvate + HCO3- <=> ADP + Orthophosphate + Oxaloacetate (R00344, EC 6.4.1.1). Catalysed by pyruvate carboxylase: EQM06_04660.
* 2-Oxoglutarate <=> L-Glutamate. L-Glutamate + NADP+ + H2O <=> 2-Oxoglutarate + Ammonia + NADPH + H+ (R00248, EC 1.4.1.13, 1.4.1.4). Catalysed by glutamate dehydrogenase (NADP+): EQM06_04665; glutamate synthase (NADPH) large chain: EQM06_07410; glutamate synthase (NADPH) small chain: gltA (EQM06_01985), EQM06_07405.
* Dihydropteroate <=> Dihydrofolate. ATP + Dihydropteroate + L-Glutamate <=> ADP + Orthophosphate + Dihydrofolate (R02237, EC 6.3.2.12, 6.3.2.17). Catalysed by dihydrofolate synthase / folylpolyglutamate synthase: EQM06_03695.
* Dihydrofolate <=> Tetrahydrofolate. Tetrahydrofolate + NAD+ <=> Dihydrofolate + NADH + H+ (R00936, EC 1.5.1.3). Catalysed by dihydrofolate reductase: EQM06_10075.
* Dihydrofolate <=> Tetrahydrofolate. Tetrahydrofolate + NADP+ <=> Dihydrofolate + NADPH + H+ (R00939, EC 1.5.1.3). Catalysed by dihydrofolate reductase: EQM06_10075.
* 5'-Methylthioadenosine <=> 5-Methylthio-D-ribose. 5'-Methylthioadenosine + H2O <=> Adenine + 5-Methylthio-D-ribose (R01401, EC 3.2.2.9). Catalysed by adenosylhomocysteine nucleosidase: EQM06_10535, mtnN (EQM06_10600).
* 5'-Methylthioadenosine <=> S-Methyl-5-thio-D-ribose 1-phosphate. 5'-Methylthioadenosine + Orthophosphate <=> Adenine + S-Methyl-5-thio-D-ribose 1-phosphate (R01402, EC 2.4.2.28). Catalysed by purine-nucleoside/S-methyl-5'-thioadenosine phosphorylase / adenosine deaminase: pgeF.
* S-Methyl-5-thio-D-ribose 1-phosphate <=> S-Methyl-5-thio-D-ribulose 1-phosphate (R04420, EC 5.3.1.23). Catalysed by methylthioribose-1-phosphate isomerase: mtnA (EQM06_11935).
* 5-Aminopentanoate <=> 5-Oxopentanoate. 5-Aminopentanoate + 2-Oxoglutarate <=> 5-Oxopentanoate + L-Glutamate (R02274, EC 2.6.1.48). Catalysed by 4-aminobutyrate aminotransferase / (S)-3-amino-2-methylpropionate transaminase / 5-aminovalerate transaminase: EQM06_05005.
* Hydroxypyruvate <=> D-Glycerate. D-Glycerate + NAD+ <=> Hydroxypyruvate + NADH + H+ (R01388, EC 1.1.1.29). Catalysed by glycerate dehydrogenase: EQM06_01345.
* alpha-D-Glucose 6-phosphate <=> beta-D-Glucose 6-phosphate (R02739, EC 5.3.1.9). Catalysed by glucose-6-phosphate isomerase: EQM06_01085.
* 2-Phosphoglycolate <=> Glycolate. 2-Phosphoglycolate + H2O <=> Glycolate + Orthophosphate (R01334, EC 3.1.3.18). Catalysed by phosphoglycolate phosphatase: EQM06_01045.
* Uridine <=> alpha-D-Ribose 1-phosphate. Uridine + Orthophosphate <=> Uracil + alpha-D-Ribose 1-phosphate (R01876, EC 2.4.2.2). Catalysed by pyrimidine-nucleoside phosphorylase: EQM06_07100.
* D-Ribulose 1-phosphate <=> Glycerone phosphate. D-Ribulose 1-phosphate <=> Glycerone phosphate + Glycolaldehyde (R12696, EC 4.1.2.17). Catalysed by L-fuculose-phosphate aldolase: EQM06_00155.
* Adenylyl-[sulfur-carrier protein] <=> Thiocarboxy-[sulfur-carrier protein]. [Enzyme]-S-sulfanylcysteine + Adenylyl-[sulfur-carrier protein] + Reduced acceptor <=> AMP + Thiocarboxy-[sulfur-carrier protein] + [Enzyme]-cysteine + Acceptor (R07461, EC 2.8.1.4). Catalysed by tRNA uracil 4-sulfurtransferase: thiI (EQM06_07280).
* N-Succinyl-LL-2,6-diaminoheptanedioate <=> LL-2,6-Diaminoheptanedioate. N-Succinyl-LL-2,6-diaminoheptanedioate + H2O <=> Succinate + LL-2,6-Diaminoheptanedioate (R02734, EC 3.5.1.18). Catalysed by succinyl-diaminopimelate desuccinylase: EQM06_02365, pepV (EQM06_10810).
* Phenylacetic acid <=> Phenylacetyl-CoA. ATP + Phenylacetic acid + CoA <=> AMP + Diphosphate + Phenylacetyl-CoA (R02539, EC 6.2.1.30). Catalysed by phenylacetate-CoA ligase: EQM06_07705.
* (3S)-3-Hydroxyadipyl-CoA <=> 3-Oxoadipyl-CoA. (3S)-3-Hydroxyadipyl-CoA + NAD+ <=> 3-Oxoadipyl-CoA + NADH + H+ (R06941, EC 1.1.1.157). Catalysed by 3-hydroxybutyryl-CoA dehydrogenase: EQM06_00125, EQM06_01090, EQM06_05185, EQM06_10710.
* 3-Oxoadipyl-CoA <=> Succinyl-CoA. Succinyl-CoA + Acetyl-CoA <=> CoA + 3-Oxoadipyl-CoA (R00829, EC 2.3.1.16). Catalysed by acetyl-CoA acyltransferase: EQM06_12630.
* 3,4-Dihydroxy-L-phenylalanine <=> 4,5-seco-Dopa. 3,4-Dihydroxy-L-phenylalanine + Oxygen <=> 4,5-seco-Dopa (R08836, EC 1.13.11.-). Catalysed by 4,5-DOPA dioxygenase extradiol: ygiD (EQM06_02610).
* 3-Hydroxy-L-kynurenine <=> 3-Hydroxyanthranilate. 3-Hydroxy-L-kynurenine + H2O <=> 3-Hydroxyanthranilate + L-Alanine (R02668, EC 3.7.1.3). Catalysed by kynureninase: kynU (EQM06_06965).
* Nicotinate D-ribonucleotide <=> Deamino-NAD+. ATP + Nicotinate D-ribonucleotide <=> Diphosphate + Deamino-NAD+ (R03005, EC 2.7.7.18). Catalysed by nicotinate-nucleotide adenylyltransferase: nadD (EQM06_06300).
* Deamino-NAD+ <=> NAD+. ATP + Deamino-NAD+ + L-Glutamine + H2O <=> AMP + Diphosphate + NAD+ + L-Glutamate (R00257, EC 6.3.5.1). Catalysed by NAD+ synthase (glutamine-hydrolysing): EQM06_01180.
* Oxaloacetate + Propanoyl-CoA <=> 2-Methylcitrate. 2-Methylcitrate + CoA <=> Propanoyl-CoA + Oxaloacetate + H2O (R00931, EC 2.3.3.5). Catalysed by 2-methylcitrate synthase: EQM06_09855, EQM06_11955.
* (Z)-But-2-ene-1,2,3-tricarboxylate <=> (2S,3R)-3-Hydroxybutane-1,2,3-tricarboxylate. (2S,3R)-3-Hydroxybutane-1,2,3-tricarboxylate <=> (Z)-But-2-ene-1,2,3-tricarboxylate + H2O (R04425, EC 4.2.1.99). Catalysed by aconitate hydratase A / 2-methylisocitrate dehydratase: EQM06_08340.
* L-Leucine <=> 4-Methyl-2-oxopentanoate. L-Leucine + 2-Oxoglutarate <=> 4-Methyl-2-oxopentanoate + L-Glutamate (R01090, EC 2.6.1.42). Catalysed by branched-chain amino acid aminotransferase: EQM06_08280.
* (S)-3-Hydroxy-3-methylglutaryl-CoA <=> Acetoacetate. (S)-3-Hydroxy-3-methylglutaryl-CoA <=> Acetyl-CoA + Acetoacetate (R01360, EC 4.1.3.4). Catalysed by hydroxymethylglutaryl-CoA lyase: EQM06_03355.
* Oxaloacetate <=> L-Aspartate. L-Aspartate + 2-Oxoglutarate <=> Oxaloacetate + L-Glutamate (R00355, EC 2.6.1.1). Catalysed by aspartate aminotransferase: EQM06_06145; aspartate aminotransferase: EQM06_02710, EQM06_03840.
* L-Glutamate <=> N-Acetyl-L-glutamate. Acetyl-CoA + L-Glutamate <=> CoA + N-Acetyl-L-glutamate (R00259, EC 2.3.1.1). Catalysed by amino-acid N-acetyltransferase: EQM06_03710.
* Anthraniloyl-CoA <=> 2-Methylquinolin-4-ol. Anthraniloyl-CoA + 2 Malonyl-CoA <=> 2-Methylquinolin-4-ol + 3 CO2 + 3 CoA (R12049, EC 2.3.1.-). Catalysed by acyl carrier protein: EQM06_06990, acpP (EQM06_10770).
* 2-Dehydropantoate <=> (R)-Pantoate. (R)-Pantoate + NADP+ <=> 2-Dehydropantoate + NADPH + H+ (R02472, EC 1.1.1.169). Catalysed by 2-dehydropantoate 2-reductase: EQM06_10170.
* Nitrogen <=> Ammonia. 16 ATP + Nitrogen + 8 Reduced ferredoxin + 8 H+ + 16 H2O <=> 16 Orthophosphate + 16 ADP + 8 Oxidized ferredoxin + 2 Ammonia + Hydrogen (R05185, EC 1.18.6.1). Catalysed by nitrogenase iron protein NifH: EQM06_04135.
* 7,8-Dihydroneopterin 3'-triphosphate <=> 6-Carboxy-5,6,7,8-tetrahydropterin. 7,8-Dihydroneopterin 3'-triphosphate + H2O <=> 6-Carboxy-5,6,7,8-tetrahydropterin + Acetaldehyde + Triphosphate (R09959, EC 4.1.2.50). Catalysed by 6-pyruvoyltetrahydropterin/6-carboxytetrahydropterin synthase: EQM06_07510.
* 2-Oxo-3-hydroxy-4-phosphobutanoate <=> O-Phospho-4-hydroxy-L-threonine. O-Phospho-4-hydroxy-L-threonine + 2-Oxoglutarate <=> 2-Oxo-3-hydroxy-4-phosphobutanoate + L-Glutamate (R05085, EC 2.6.1.52). Catalysed by phosphoserine aminotransferase: serC.
* Thiamin monophosphate <=> Thiamine. Thiamin monophosphate + H2O <=> Thiamine + Orthophosphate (R02135, EC 3.1.3.100). Catalysed by ribosome biogenesis GTPase / thiamine phosphate phosphatase: rsgA (EQM06_08000).
* Thiamine <=> Thiamin diphosphate. ATP + Thiamine <=> AMP + Thiamin diphosphate (R00619, EC 2.7.6.2). Catalysed by thiamine pyrophosphokinase: EQM06_07595.
* 2-trans,6-trans-Farnesal <=> Farnesoic acid. 2-trans,6-trans-Farnesal + NAD+ + H2O <=> Farnesoic acid + NADH + H+ (R08146, EC 1.2.1.3). Catalysed by aldehyde dehydrogenase (NAD+): EQM06_07530.
* L-Threonine <=> 2-Oxobutanoate. L-Threonine <=> 2-Oxobutanoate + Ammonia (R00996, EC 4.3.1.19). Catalysed by threonine dehydratase: EQM06_00435.
* S-Adenosyl-L-homocysteine <=> S-Ribosyl-L-homocysteine. S-Adenosyl-L-homocysteine + H2O <=> S-Ribosyl-L-homocysteine + Adenine (R00194, EC 3.2.2.9). Catalysed by adenosylhomocysteine nucleosidase: EQM06_10535, mtnN.
* 7,8-Dihydroneopterin 3'-triphosphate <=> 6-Pyruvoyltetrahydropterin. 7,8-Dihydroneopterin 3'-triphosphate <=> 6-Pyruvoyltetrahydropterin + Triphosphate (R04286, EC 4.2.3.12). Catalysed by 6-pyruvoyltetrahydropterin/6-carboxytetrahydropterin synthase: EQM06_07510.
* Ammonia <=> L-Glutamine. ATP + L-Glutamate + Ammonia <=> ADP + Orthophosphate + L-Glutamine (R00253, EC 6.3.1.2). Catalysed by glutamine synthetase: EQM06_07415, EQM06_12420.
* Sedoheptulose 7-phosphate <=> D-glycero-beta-D-manno-Heptose 7-phosphate (R05645, EC 5.3.1.28). Catalysed by D-sedoheptulose 7-phosphate isomerase: EQM06_01000.
* Propanoyl-CoA <=> Propenoyl-CoA. Electron-transferring flavoprotein + Propanoyl-CoA <=> Reduced electron-transferring flavoprotein + Propenoyl-CoA (R04432, EC 1.3.8.1). Catalysed by butyryl-CoA dehydrogenase: EQM06_07260.
* O-Phospho-L-homoserine <=> L-Threonine. O-Phospho-L-homoserine + H2O <=> L-Threonine + Orthophosphate (R01466, EC 4.2.3.1). Catalysed by threonine synthase: EQM06_01285.
* Trimethylamine <=> 2-(Methylthio)ethanesulfonate. Trimethylamine + Coenzyme M <=> 2-(Methylthio)ethanesulfonate + Dimethylamine (R09124, EC 2.1.1.250). Catalysed by trimethylamine---corrinoid protein Co-methyltransferase: EQM06_09315; trimethylamine corrinoid protein: EQM06_09300, EQM06_09320.
* L-Serine <=> Pyruvate. L-Serine <=> Pyruvate + Ammonia (R00220, EC 4.3.1.17, 4.3.1.19). Catalysed by L-serine dehydratase: sdaAA (EQM06_11940), sdaAB (EQM06_11945); threonine dehydratase: EQM06_00435.
* 3-Aminopropanal <=> beta-Alanine. 3-Aminopropanal + NAD+ + H2O <=> beta-Alanine + NADH + H+ (R00904, EC 1.2.1.3). Catalysed by aldehyde dehydrogenase (NAD+): EQM06_07530.
* D-Glucose 1-phosphate <=> CDP-glucose. CTP + D-Glucose 1-phosphate <=> Diphosphate + CDP-glucose (R00956, EC 2.7.7.33). Catalysed by glucose-1-phosphate cytidylyltransferase: rfbF (EQM06_01520).
* N4-Acetylaminobutanal <=> 4-Acetamidobutanoate. N4-Acetylaminobutanal + NAD+ + H2O <=> 4-Acetamidobutanoate + NADH + H+ (R05050, EC 1.2.1.3). Catalysed by aldehyde dehydrogenase (NAD+): EQM06_07530.
* 3-Deoxy-D-manno-octulosonate <=> CMP-3-deoxy-D-manno-octulosonate. CTP + 3-Deoxy-D-manno-octulosonate <=> Diphosphate + CMP-3-deoxy-D-manno-octulosonate (R03351, EC 2.7.7.38). Catalysed by 3-deoxy-manno-octulosonate cytidylyltransferase (CMP-KDO synthetase): EQM06_01035.
* UDP-alpha-D-galactose <=> UDP-glucose. UDP-glucose <=> UDP-alpha-D-galactose (R00291, EC 5.1.3.2). Catalysed by UDP-glucose 4-epimerase: EQM06_00990, galE (EQM06_04610).
* 1-Acyl-sn-glycerol 3-phosphate <=> Phosphatidate. Phosphatidate + CoA <=> 1-Acyl-sn-glycerol 3-phosphate + Acyl-CoA (R02241, EC 2.3.1.51). Catalysed by 1-acyl-sn-glycerol-3-phosphate acyltransferase: EQM06_00060, EQM06_01945.
* 2,5-Dioxopentanoate <=> 2-Oxoglutarate. 2,5-Dioxopentanoate + NADP+ + H2O <=> 2-Oxoglutarate + NADPH + H+ (R00264, EC 1.2.1.3). Catalysed by aldehyde dehydrogenase (NAD+): EQM06_07530.
* (S)-1-Pyrroline-5-carboxylate <=> L-Proline. L-Proline + NAD+ <=> (S)-1-Pyrroline-5-carboxylate + NADH + H+ (R01248, EC 1.5.1.2). Catalysed by pyrroline-5-carboxylate reductase: proC.
* Prephenate <=> Phenylpyruvate. Prephenate <=> Phenylpyruvate + H2O + CO2 (R01373, EC 4.2.1.51). Catalysed by chorismate mutase / prephenate dehydratase: EQM06_00320.
* Phenylpyruvate <=> L-Phenylalanine. L-Phenylalanine + 2-Oxoglutarate <=> Phenylpyruvate + L-Glutamate (R00694, EC 2.6.1.1, 2.6.1.9). Catalysed by aspartate aminotransferase: EQM06_06145; histidinol-phosphate aminotransferase: EQM06_00635, EQM06_08375; aspartate aminotransferase: EQM06_02710, EQM06_03840.
* 4-Aminobutanoate <=> Succinate semialdehyde. 4-Aminobutanoate + 2-Oxoglutarate <=> Succinate semialdehyde + L-Glutamate (R01648, EC 2.6.1.19). Catalysed by 4-aminobutyrate aminotransferase / (S)-3-amino-2-methylpropionate transaminase / 5-aminovalerate transaminase: EQM06_05005.
* alpha-D-Glucose 6-phosphate <=> D-Glucose 1-phosphate. D-Glucose 1-phosphate <=> alpha-D-Glucose 6-phosphate (R00959, EC 5.4.2.2). Catalysed by phosphoglucomutase: EQM06_00810.
* Phosphatidate <=> CDP-diacylglycerol. CTP + Phosphatidate <=> Diphosphate + CDP-diacylglycerol (R01799, EC 2.7.7.41). Catalysed by phosphatidate cytidylyltransferase: EQM06_07735.
* L-Ornithine <=> D-Ornithine (R00672, EC 5.1.1.12). Catalysed by ornithine racemase: EQM06_10880, EQM06_12570.
* L-Arogenate <=> L-Phenylalanine. L-Arogenate <=> L-Phenylalanine + H2O + CO2 (R00691, EC 4.2.1.51). Catalysed by chorismate mutase / prephenate dehydratase: EQM06_00320.
* D-Glucose 1-phosphate <=> D-Glucose 6-phosphate (R08639, EC 5.4.2.2). Catalysed by phosphoglucomutase: EQM06_00810.
* UDP-glucuronate <=> UDP-D-galacturonate (R01385, EC 5.1.3.6). Catalysed by UDP-glucuronate 4-epimerase: EQM06_00920.
* Hexadecanoic acid <=> Palmitoyl-CoA. ATP + Hexadecanoic acid + CoA <=> AMP + Palmitoyl-CoA + Diphosphate (R01280, EC 6.2.1.3). Catalysed by long-chain-fatty-acid---CoA ligase: EQM06_06775, EQM06_10885, EQM06_10890.
